One subsystem of KBase model GCF_000767615.3, a genome-scale metabolic model of Pandoraea pnomenusa: 6 reactions and 16 genes.
The model file names no subsystems; reactions are grouped by the subsystem or pathway that their identifiers have in BiGG, VMH, KEGG or MetaCyc, so a group may be only a fragment of its pathway.

1. gamma-L-Glutamyl-L-cysteine:glycine ligase (ADP-forming), EC 6.3.2.3
   ATP + Glycine + gamma-Glutamylcysteine -> ADP + Phosphate + GSH + H+  (cytosol)
   Genes: LV28_RS45970
   KEGG R00497

2. Glutathione:hydrogen-peroxide oxidoreductase, EC 1.11.1.9
   H2O2 + 2 GSH -> 2 H2O + Oxidized glutathione  (cytosol)
   Genes: LV28_RS29035 and LV28_RS42265
   KEGG R00274

3. glutathione:NADP+ oxidoreductase, EC 1.6.4.2, 1.8.1.7
   NADP + 2 GSH <-> NADPH + H+ + Oxidized glutathione  (cytosol)
   Genes: LV28_RS36780
   KEGG R00115

4. glutathione gamma-glutamylaminopeptidase, EC 2.3.2.2, 3.4.19.13
   H2O + GSH <-> L-Glutamate + Cys-Gly  (cytosol)
   Genes: LV28_RS42935 and LV28_RS28095 and LV28_RS35420 and LV28_RS43520 and LV28_RS43010
   KEGG R00494

5. L-Glutamate:L-cysteine gamma-ligase (ADP-forming), EC 6.3.2.2
   ATP + L-Glutamate + L-Cysteine -> ADP + Phosphate + H+ + gamma-Glutamylcysteine  (cytosol)
   Genes: LV28_RS34145
   KEGG R00894

6. L-cysteinylglycine dipeptidase, EC 3.4.11.1, 3.4.11.2, 3.4.11.23
   H2O + Cys-Gly <-> Glycine + L-Cysteine  (cytosol)
   Genes: (LV28_RS37205 and LV28_RS34590) or LV28_RS42075 or LV28_RS29230 or LV28_RS31750 or LV28_RS40830 or LV28_RS40830
   KEGG R00899

Genes: LV28_RS45970, LV28_RS34145, LV28_RS37205, LV28_RS34590, LV28_RS42075, LV28_RS29230, LV28_RS31750, LV28_RS40830, LV28_RS29035, LV28_RS42265, LV28_RS42935, LV28_RS28095, LV28_RS35420, LV28_RS43520, LV28_RS43010, LV28_RS36780

Subsystem: Glutathione metabolism